Vitamins and Cofactor Biosynthesis in Prevotella intermedia ATCC 25611 DSM 20706
Subsystem of EMBL GEMs Prevotella intermedia ATCC 25611 DSM 20706, a genome-scale metabolic model of Prevotella intermedia ATCC 25611 DSM 20706. It holds 5 reactions and 2 genes.
The model file names no subsystems; reactions are grouped by the subsystem or pathway that their identifiers have in BiGG, VMH, KEGG or MetaCyc, so a group may be only a fragment of its pathway.

- 4-Amino-5-hydroxymethyl-2-methylpyrimidine + CTP → 4-Amino-2-methyl-5-phosphomethylpyrimidine + CDP + H+ in the cytosol. Hydroxymethylpyrimidine kinase (CTP), encoded by WP_028905510.1.
- 4-Amino-5-hydroxymethyl-2-methylpyrimidine + UTP → 4-Amino-2-methyl-5-phosphomethylpyrimidine + H+ + UDP in the cytosol. Hydroxymethylpyrimidine kinase (UTP), encoded by WP_028905510.1.
- 4-Amino-5-hydroxymethyl-2-methylpyrimidine + GTP → 4-Amino-2-methyl-5-phosphomethylpyrimidine + GDP + H+ in the cytosol. Hydroxymethylpyrimidine kinase (GTP), encoded by WP_028905510.1.
- FADH2 + H+ + 5,10-Methylenetetrahydrofolate → 5-Methyltetrahydrofolate + FAD in the cytosol. 5,10-methylenetetrahydrofolate reductase (FADH2) (EC 1.7.99.5), no gene assigned.
- D-4'-Phosphopantothenate + CTP + L-Cysteine → N-((R)-4-Phosphopantothenoyl)-L-cysteine + CDP + H+ + Phosphate in the cytosol. Phosphopantothenate-cysteine ligase (EC 6.3.2.5), encoded by coaBC [WP_028906003_1].

Genes: WP_028905510.1, coaBC